Nitrogen metabolism - Dehalobacter sp. DCA
KEGG pathway ded00910
Organism: Dehalobacter sp. DCA (Prokaryotes > Bacteria > Clostridia > Dehalobacter)
The steps and any description are KEGG's general ones. This genome's genes are matched to them by orthology.
Class: Metabolism > Energy metabolism

The biological process of the nitrogen cycle is a complex interplay among different microorganisms catalyzing different reactions, where nitrogen is found in various oxidation states ranging from +5 in nitrate to -3 in ammonia. The core nitrogen cycle involves four reduction pathways and two oxidation pathways. Nitrogen fixation is the process of reducing atmospheric molecular nitrogen to ammonia, a biologically useful reduced form incorporated into amino acids and other vital compounds. The ability of fixing atmospheric nitrogen by the nitrogenase enzyme complex is present in restricted prokaryotes (diazotrophs). The other reduction pathways are assimilatory nitrate reduction and dissimilatory nitrate reduction both for conversion to ammonia, and denitrification. Denitrification is a respiration in which nitrate or nitrite is reduced as a terminal electron acceptor under low oxygen or anoxic conditions, producing gaseous nitrogen compounds (N2, NO and N2O) to the atmosphere. The two oxidation pathways are nitrification and anaerobic ammonium oxidation (anammox). Nitrification is the oxidation of ammonia (NH3) with oxygen into nitrite followed by the oxidation of nitrite into nitrate. The first step is performed by ammonia-oxidizing microorganisms (e.g., Nitrosomonas and Nitrosococcus) and the second step by nitrite-oxidizing microorganisms (e.g., Nitrobacter). Anammox is a biochemical process of oxidizing ammonium (NH4+) into dinitrogen gas (N2) using nitrite as an electron acceptor. It occurs in the anammoxosome, a membrane bound compartment inside the cytoplasm, of anammox bacteria (e.g., Planctomycetes).

Reactions:
- Nitrogen => Ammonia. 16 ATP + Nitrogen + 8 Reduced ferredoxin + 8 H+ + 16 H2O <=> 16 Orthophosphate + 16 ADP + 8 Oxidized ferredoxin + 2 Ammonia + Hydrogen (R05185, EC 1.18.6.1). Catalysed by nitrogenase molybdenum-iron protein alpha chain: nifD (DHBDCA_p2005); nitrogenase iron protein NifH: nifH (DHBDCA_p2006); nitrogenase molybdenum-iron protein beta chain: nifK (DHBDCA_p2004).
- Ammonia => L-Glutamine. ATP + L-Glutamate + Ammonia <=> ADP + Orthophosphate + L-Glutamine (R00253, EC 6.3.1.2). Catalysed by glutamine synthetase: DHBDCA_p815, DHBDCA_p1677.
- L-Glutamate <=> Ammonia. L-Glutamate + NADP+ + H2O <=> 2-Oxoglutarate + Ammonia + NADPH + H+ (R00248, EC 1.4.1.13, 1.4.1.4). Catalysed by glutamate dehydrogenase (NADP+): DHBDCA_p1648; glutamate synthase (NADPH) large chain: DHBDCA_p1647; glutamate synthase (NADPH) small chain: DHBDCA_p453, DHBDCA_p1646, DHBDCA_p2228.
- L-Glutamine => L-Glutamate. 2 L-Glutamate + NADP+ <=> L-Glutamine + 2-Oxoglutarate + NADPH + H+ (R00114, EC 1.4.1.13). Catalysed by glutamate synthase (NADPH) large chain: DHBDCA_p1647; glutamate synthase (NADPH) small chain: DHBDCA_p453, DHBDCA_p1646, DHBDCA_p2228.
- CO2 => HCO3-. HCO3- + H+ <=> CO2 + H2O (R10092, EC 4.2.1.1). Catalysed by carbonic anhydrase: DHBDCA_p715.
- Hydroxylamine => Ammonia. Ammonia + NAD+ + H2O <=> Hydroxylamine + NADH + H+ (R00143, EC 1.7.99.1). Catalysed by hydroxylamine reductase: DHBDCA_p1110.

Modules complete in this genome:
- Nitrogen fixation, nitrogen => ammonia (M00175)
